Path2Models BMID000000141377: Benzoate degradation
Organism: Streptococcus suis (strain 98HAH33)
6 reactions and 7 genes.
The model assigns no subsystems; reactions are grouped by the KEGG pathway of their KEGG reaction, so a group may be only a fragment of its pathway. Arrows are two-way because the pipeline did not curate directions.

1. Acetyl-CoA:acetyl-CoA C-acetyltransferase (MNXR341_i), EC 2.3.1.16, 2.3.1.9
   CoA + acetoacetyl-CoA(4-) <=> 2 acetyl-CoA(4-)  (intracellular)
   Genes: SSU98_1651
   KEGG R00238

2. R05586 (MNXR16213_i), EC 2.3.1.-
   CoA + 3-oxopimeloyl-CoA(5-) <=> acetyl-CoA(4-) + glutaryl-CoA(5-)  (intracellular)
   Genes: SSU98_0624 or SSU98_0849
   KEGG R05586

3. acetaldehyde:NAD+ oxidoreductase (CoA-acetylating) (MNXR353_i), EC 1.2.1.10
   H(+) + NADH(2-) + acetyl-CoA(4-) <=> CoA + acetaldehyde + NAD(+)  (intracellular)
   Genes: SSU98_0275 or MetaCyc_GI2E_307_MONOMER
   KEGG R00228

4. 3-carboxy-2,5-dihydro-5-oxofuran-2-acetate lyase (decyclizing) (MNXR6758_i), EC 5.5.1.5
   3-carboxy-cis,cis-muconate(3-) <=> 2-(carboxylatomethyl)-5-oxo-2,5-dihydrofuran-2-ide-3-carboxylate  (intracellular)
   Genes: MetaCyc_GI2E_1562_MONOMER
   KEGG R03308

5. (S)-3-Hydroxybutanoyl-CoA hydro-lyase (MNXR1863_i), EC 4.2.1.-, 4.2.1.116, 4.2.1.17, 4.2.1.55
   H2O + crotonoyl-CoA(4-) <=> (S)-3-hydroxybutanoyl-CoA(4-)  (intracellular)
   KEGG R03026

6. R03966 (MNXR59574_i), EC 5.3.2.-, 5.3.2.6
   (3E)-2-oxohex-3-enedioate <=> (3E)-2-oxohex-3-enedioate  (intracellular)
   Genes: SSU98_0842
   KEGG R03966